139.96 (emmamglass/PATHGENN): Terpenoid backbone biosynthesis
Organism: Borreliella burgdorferi
9 reactions and 8 genes.
The model file names no subsystems; reactions are grouped by the subsystem or pathway that their identifiers have in BiGG, VMH, KEGG or MetaCyc, so a group may be only a fragment of its pathway.
Identifiers like bbu:BB_0687 are KEGG genes, often of other species, which seem to stand in for this genome's matching genes.

- 5-phosphomevalonate + ATP + H+ ⇌ 5-diphosphomevalonate + ADP in the cytosol. Atp:(R)-5-Phosphomevalonate Phosphotransferase (EC 2.7.4.2), encoded by bbu:BB_0687.
- 5-diphosphomevalonate + ATP → Isopentenyldiphosphate + ADP + Phosphate + CO2 in the cytosol. Atp:(R)-5-Diphosphomevalonate Carboxy-Lyase (Adding Atp; Isopentenyl-Diphosphate-Forming) (EC 4.1.1.33), encoded by bbn:BbuN40_0686.
- 7 Isopentenyldiphosphate + trans,trans,cis-Geranylgeranyl diphosphate → Bactoprenyl diphosphate + 7 PPi + 7 H+ in the cytosol. Di-Trans,Poly-Cis-Decaprenyl-Diphosphate:Isopentenyl-Diphosphate (EC 2.5.1.31), encoded by bbn:BbuN40_0120.
- Isopentenyldiphosphate ⇌ DMAPP in the cytosol. Isopentenylpyrophosphate Isomerase (EC 5.3.3.2), encoded by bbj:BbuJD1_0684.
- Farnesyldiphosphate + 5 Isopentenyldiphosphate → Farnesylfarnesylgeraniol + 5 PPi + 5 H+ in the cytosol. (2E,6E)-Farnesyl-Diphosphate:Isopentenyl-Diphosphate Farnesyltranstransferase (Adding 5 Isopentenyl Units) (EC 2.5.1.90), encoded by bbu:BB_0314.
- 2-C-methyl-D-erythritol2-4-cyclodiphosphate + 2 H+ + 2 Reducedferredoxin ⇌ 1-Hydroxy-2-methyl-2-butenyl 4-diphosphate + H2O + 2 Oxidizedferredoxin in the cytosol. (E)-4-hydroxy-3-methylbut-2-en-1-yl-diphosphate:oxidized ferredoxin (EC 1.17.7.1), encoded by azz:DEW08_08080.
- NADH + H+ + 1-Hydroxy-2-methyl-2-butenyl 4-diphosphate → DMAPP + H2O + NAD in the cytosol. (E)-4-hydroxy-3-methylbut-2-en-1-yl diphosphate reductase (EC 1.17.1.2), encoded by sth:STH1670.
- NADPH + H+ + 1-Hydroxy-2-methyl-2-butenyl 4-diphosphate → H2O + NADP + Isopentenyldiphosphate in the cytosol. (E)-4-hydroxy-3-methylbut-2-en-1-yl diphosphate reductase (EC 1.17.1.2), encoded by sth:STH1670.
- Mevalonic acid + 2 NAD + CoA ⇌ 2 NADH + 2 H+ + HMG-CoA in the cytosol. Hydroxymethylglutaryl-Coa Reductase (EC 1.1.1.88), encoded by bbz:BbuZS7_0705.